One subsystem of AGORA2 Streptococcus agalactiae STIR CD 26, a genome-scale metabolic model of Streptococcus agalactiae STIR CD 26, version 2.01: 13 reactions and 15 genes.

reaction | equation | compartment | EC | gene rule | PMID
3,4-Dihydroxy-2-butanone-4-phosphate synthase | D-ribulose 5-phosphate(2-) → 3,4-dihydroxy-2-butanone 4-phosphate + Formate + H+ | cytosol | 4.1.99.12 | 1154854.3.1532_6.peg | -
riboflavin synthase | 4-(1-D-Ribitylamino)-5-aminouracil + 3,4-dihydroxy-2-butanone 4-phosphate → 6,7-Dimethyl-8-(1-D-ribityl)lumazine + 2 H2O + phosphate | cytosol | 2.5.1.9 | 1154854.3.1533_8.peg | -
riboflavin synthase | 2 6,7-Dimethyl-8-(1-D-ribityl)lumazine → 4-(1-D-Ribitylamino)-5-aminouracil + Riboflavin | cytosol | 2.5.1.9 | 1154854.3.1531_10.peg | -
Riboflavin Kinase | ATP + Riboflavin → ADP + FMN + H+ | cytosol | 2.7.1.26 | 1154854.3.1697_19_17.peg | -
FMN Adenylyltransferase | ATP + FMN + H+ → FAD + Diphosphate | cytosol | 2.7.7.2 | 1154854.3.1697_19_17.peg | -
FMN reductase | FMN + H+ + NADH → Reduced FMN + NAD+ | cytosol | 1.5.1.29 | WP_000766632.1 or WP_000673642.1 | -
diaminohydroxyphosphoribosylaminopryrimidine deaminase (25drapp) | 2,5-Diamino-6-(ribosylamino)-4-(3H)-pyrimidinone 5-phosphate + H2O + H+ → 5-Amino-6-(5-phosphoribosylamino)uracil + Ammonium | cytosol | 3.5.4.26 | 1154854.3.1530_2_5.peg | -
5-amino-6-(5-phosphoribosylamino)uracil reductase | 5-Amino-6-(5-phosphoribosylamino)uracil + H+ + NADPH → 5-Amino-6-(5-phosphoribitylamino)uracil + NADP+ | cytosol | 1.1.1.193 | 1154854.3.1530_2_5.peg | -
pyrimidine phosphatase | 5-Amino-6-(5-phosphoribitylamino)uracil + H2O → 4-(1-D-Ribitylamino)-5-aminouracil + phosphate | cytosol | 3.1.3.- | - | -
GTP cyclohydrolase II | GTP + 3 H2O → 2,5-Diamino-6-hydroxy-4-(5-phosphoribosylamino)-pyrimidine + Formate + 2 H+ + Diphosphate | cytosol | 3.5.4.25 | 1154854.3.1532_6.peg | -
diaminohydroxyphosphoribosylaminopyrimidine deaminase | 2,5-Diamino-6-hydroxy-4-(5-phosphoribosylamino)-pyrimidine + H2O + H+ → 5-Amino-6-(5-phosphoribosylamino)uracil + Ammonium | cytosol | 3.5.4.26 | SAG0130_RS113110 and SAG0130_RS113110 | -
GTP diphosphokinase | ATP + GTP → AMP + Guanosine 3-diphosphate 5-triphosphate + H+ | cytosol | 2.7.6.5 | SAG0130_RS118755 or (SAG0130_RS111900 or SAG0130_RS111090 or WP_000237869.1 or WP_000449636.1 or WP_000061344.1) | -
5-Nucleotidase (dTMP) | H2O + NMN → phosphate + N-Ribosylnicotinamide | cytosol | 3.1.3.35, 3.1.3.5, 3.1.3.89 | SAG0130_RS111110 | -

Subsystem: Vitamin B2 metabolism